KBase model GCF_000237995.1: Glyoxylate and dicarboxylate metabolism
Organism: Pediococcus claussenii ATCC BAA-344
4 reactions and 1 gene.
The model file names no subsystems; reactions are grouped by the subsystem or pathway that their identifiers have in BiGG, VMH, KEGG or MetaCyc, so a group may be only a fragment of its pathway.

1. 2-Phosphoglycolate phosphohydrolase, EC 3.1.3.18
   H2O + 2-Phosphoglycolate -> Phosphate + Glycolate  (cytosol)
   Genes: PECL_RS00975

2. glycine synthase, EC 1.4.4.2, 1.8.1.4, 2.1.2.10
   NADH + CO2 + NH3 + 5-10-Methylenetetrahydrofolate -> NAD + Glycine + Tetrahydrofolate  (cytosol)

3. (R)-Glycerate:NAD+ oxidoreductase, EC 1.1.1.60
   NAD + Glycerate -> NADH + H+ + Tartronate semialdehyde  (cytosol)

4. glyoxylate carboxy-lyase (dimerizing; tartronate-semialdehyde-forming), EC 4.1.1.47
   CO2 + Tartronate semialdehyde -> 2 Glyoxalate + H+  (cytosol)